# Cardiolipin Biosynthesis CL(i-13:0/i-18:0/a-25:0/18:2(9Z,11Z)) (SMP0058935, PW059869)

Organism: Homo sapiens
Category: Disease

## Reactions and transport
1. NADH + Dihydroxyacetone phosphate + Hydrogen Ion => NAD + Glycerol 3-phosphate; catalyst: Glycerol-3-phosphate dehydrogenase [NAD(+)], cytoplasmic (GPD1)
2. Isotridecanoyl-CoA + Glycerol 3-phosphate => Coenzyme A + LPA(i-13:0/0:0); catalyst: Glycerol-3-phosphate acyltransferase 1, mitochondrial (GPAM)
3. LPA(i-13:0/0:0) + Isooctadecanoyl-CoA => Coenzyme A + PA(i-13:0/i-18:0); catalyst: 1-acyl-sn-glycerol-3-phosphate acyltransferase epsilon (AGPAT5)
4. Cytidine triphosphate + PA(i-13:0/i-18:0) => CDP-DG(i-13:0/i-18:0) + Pyrophosphate; catalyst: Phosphatidate cytidylyltransferase 2 (CDS2); EC 2.7.7.41
5. CDP-DG(i-13:0/i-18:0) + Glycerol 3-phosphate => Cytidine monophosphate + PGP(i-13:0/i-18:0); catalyst: CDP-diacylglycerol--glycerol-3-phosphate 3-phosphatidyltransferase, mitochondrial (PGS1); EC 2.7.8.5
6. PGP(i-13:0/i-18:0) + Water => PG(i-13:0/i-18:0) + Phosphate; catalyst: Phosphatidylglycerophosphatase and protein-tyrosine phosphatase 1 (PTPMT1)
7. PG(i-13:0/i-18:0) + CDP-DG(a-25:0/18:2(9Z,11Z)) => Cytidine monophosphate + CL(i-13:0/i-18:0/a-25:0/18:2(9Z,11Z)); catalyst: Cardiolipin synthase (CRLS1)

## Linked pathways
Glycolysis via Dihydroxyacetone phosphate

## Proteins
Phosphatidate cytidylyltransferase 2 (CDS2, O95674); Cardiolipin synthase (CRLS1, Q9UJA2); CDP-diacylglycerol--glycerol-3-phosphate 3-phosphatidyltransferase, mitochondrial (PGS1, Q32NB8); Glycerol-3-phosphate acyltransferase 1, mitochondrial (GPAM, Q9HCL2); Glycerol-3-phosphate dehydrogenase [NAD(+)], cytoplasmic (GPD1, P21695); Phosphatidylglycerophosphatase and protein-tyrosine phosphatase 1 (PTPMT1, Q8WUK0); 1-acyl-sn-glycerol-3-phosphate acyltransferase epsilon (AGPAT5, Q9NUQ2)

## Metabolites
CDP-DG(a-25:0/18:2(9Z,11Z)); CDP-DG(i-13:0/i-18:0); CL(i-13:0/i-18:0/a-25:0/18:2(9Z,11Z)); Coenzyme A; Cytidine monophosphate; Cytidine triphosphate; Dihydroxyacetone phosphate; Glycerol 3-phosphate; Hydrogen Ion; Isooctadecanoyl-CoA; Isotridecanoyl-CoA; LPA(i-13:0/0:0); NAD; NADH; PA(i-13:0/i-18:0); PG(i-13:0/i-18:0); PGP(i-13:0/i-18:0); Phosphate; Pyrophosphate; Water

## Description
Cardiolipin (CL) is an important component of the inner mitochondrial membrane where it constitutes about 20% of the total lipid composition. It is essential for the optimal function of numerous enzymes that are involved in mitochondrial energy metabolism. (Wikipedia) Cardiolipin biosynthesis occurs mainly in the mitochondria, but there also exists an alternative synthesis route for CDP-diacylglycerol that takes place in the endoplasmic reticulum. This second route may supplement this pathway. All membrane-localized enzymes are coloured dark green in the image. First, dihydroxyacetone phosphate (or glycerone phosphate) from glycolysis is used by the cytosolic enzyme glycerol-3-phosphate dehydrogenase [NAD(+)] to synthesize sn-glycerol 3-phosphate. Second, the mitochondrial outer membrane enzyme glycerol-3-phosphate acyltransferase esterifies an acyl-group to the sn-1 position of sn-glycerol 3-phosphate to form 1-acyl-sn-glycerol 3-phosphate (lysophosphatidic acid or LPA). Third, the enzyme 1-acyl-sn-glycerol-3-phosphate acyltransferase converts LPA into phosphatidic acid (PA or 1,2-diacyl-sn-glycerol 3-phosphate) by esterifying an acyl-group to the sn-2 position of the glycerol backbone. PA is then transferred to the inner mitochondrial membrane to continue cardiolipin synthesis. Fourth, magnesium-dependent phosphatidate cytidylyltransferase catalyzes the conversion of PA into CDP-diacylglycerol. Fifth, CDP-diacylglycerol--glycerol-3-phosphate 3-phosphatidyltransferase synthesizes phosphatidylglycerophosphate (PGP). Sixth, phosphatidylglycerophosphatase and protein-tyrosine phosphatase dephosphorylates PGP to form phosphatidylglycerol (PG). Last, cardiolipin synthase catalyzes the synthesis of cardiolipin by transferring a phosphatidyl group from a second CDP-diacylglycerol to PG. It requires a divalent metal cation cofactor. Newly synthesized cardiolipins undergo remodeling, a process carried out by the enzyme tafazzin. A mutated tafazzin gene disrupts this post-synthetic remodeling and causes Barth syndrome (BTHS), an X-linked human disease (PMID: 16973164). BTHS patients seem to lack acyl specificity and consequently, many potential cardiolipin species can exist (PMID: 16226238).

## References
PMID 16678169, PMID 21173190, PMID 22409430, PMID 18238778, PMID 16460752, PMID 24549054, PMID 7772607, PMID 14702039, PMID 17974005